# 2-Oxocarboxylic acid metabolism - Klebsiella michiganensis M1
KEGG pathway kom01210
Organism: Klebsiella michiganensis M1 (Prokaryotes > Bacteria > Enterobacteria > Klebsiella)
Genes are placed on KEGG's reference pathway by orthology. The organism may not use every step.
Class: Pathway map

2-Oxocarboxylic acids, also called 2-oxo acids and alpha-keto acids, are the most elementary set of metabolites that includes pyruvate (2-oxopropanoate), 2-oxobutanoate, oxaloacetate (2-oxosuccinate) and 2-oxoglutarate. This diagram illustrates the architecture of chain extension and modification reaction modules for 2-oxocarboxylic acids. The chain extension module RM001 is a tricarboxylic pathway where acetyl-CoA derived carbon is used to extend the chain length by one. The chain modification modules RM002 (including RM032) and RM033, together with a reductive amination step (RC00006 or RC00036), generate basic and branched-chain amino acids, respectively. The modification module RM030 is used in the biosynthesis of glucosinolates, a class of plant secondary metabolites, for conversion to oxime followed by addition of thio-glucose moiety. Furthermore, the chain extension from 2-oxoadipate to 2-oxosuberate is followed by coenzyme B biosynthesis in methonogenic archaea.

[Valine/isoleucine biosynthesis, pyruvate => valine / 2-oxobutanoate => isoleucine (module M00019, complete in this genome)]
1. Pyruvate => (S)-2-Acetolactate. (S)-2-Acetolactate + CO2 <=> 2 Pyruvate (R00226, EC 2.2.1.6). Catalysed by acetolactate synthase I/II/III large subunit: HR38_04925, HR38_06025, HR38_09595, HR38_20690; acetolactate synthase I/III small subunit: HR38_04920, ilvH (HR38_09600); acetolactate synthase II small subunit: ilvM (HR38_06030), ilvM (HR38_29710).
2. (S)-2-Acetolactate <=> 3-Hydroxy-3-methyl-2-oxobutanoic acid (R05071, EC 1.1.1.86). Catalysed by ketol-acid reductoisomerase: HR38_06055, HR38_29630.
3. 3-Hydroxy-3-methyl-2-oxobutanoic acid => (R)-2,3-Dihydroxy-3-methylbutanoate. (R)-2,3-Dihydroxy-3-methylbutanoate + NADP+ <=> 3-Hydroxy-3-methyl-2-oxobutanoic acid + NADPH + H+ (R04440, EC 1.1.1.86). Catalysed by ketol-acid reductoisomerase: HR38_06055, HR38_29630.
* Alternative to steps 2-3: (S)-2-Acetolactate => (R)-2,3-Dihydroxy-3-methylbutanoate. (R)-2,3-Dihydroxy-3-methylbutanoate + NADP+ <=> (S)-2-Acetolactate + NADPH + H+ (R04439, EC 1.1.1.86). Catalysed by ketol-acid reductoisomerase: HR38_06055, HR38_29630.
4. (R)-2,3-Dihydroxy-3-methylbutanoate => 3-Methyl-2-oxobutanoic acid. (R)-2,3-Dihydroxy-3-methylbutanoate <=> 3-Methyl-2-oxobutanoic acid + H2O (R04441, EC 4.2.1.9). Catalysed by dihydroxy-acid dehydratase: HR38_06040, HR38_29700.
5. 3-Methyl-2-oxobutanoic acid <=> L-Valine. L-Valine + 2-Oxoglutarate <=> 3-Methyl-2-oxobutanoic acid + L-Glutamate (R01214, EC 2.6.1.42). Catalysed by branched-chain amino acid aminotransferase: HR38_06035, HR38_15035, HR38_29705.
6. New starting compound: 2-Oxobutanoate => (S)-2-Aceto-2-hydroxybutanoate. Pyruvate + 2-Oxobutanoate <=> (S)-2-Aceto-2-hydroxybutanoate + CO2 (R08648, EC 2.2.1.6). Catalysed by acetolactate synthase I/II/III large subunit: HR38_04925, HR38_06025, HR38_09595, HR38_20690; acetolactate synthase I/III small subunit: HR38_04920, ilvH; acetolactate synthase II small subunit: ilvM.
7. (S)-2-Aceto-2-hydroxybutanoate <=> (R)-3-Hydroxy-3-methyl-2-oxopentanoate (R05069, EC 1.1.1.86). Catalysed by ketol-acid reductoisomerase: HR38_06055, HR38_29630.
8. (R)-3-Hydroxy-3-methyl-2-oxopentanoate => (R)-2,3-Dihydroxy-3-methylpentanoate. (R)-2,3-Dihydroxy-3-methylpentanoate + NADP+ <=> (R)-3-Hydroxy-3-methyl-2-oxopentanoate + NADPH + H+ (R05068, EC 1.1.1.86). Catalysed by ketol-acid reductoisomerase: HR38_06055, HR38_29630.
9. (R)-2,3-Dihydroxy-3-methylpentanoate => (S)-3-Methyl-2-oxopentanoic acid. (R)-2,3-Dihydroxy-3-methylpentanoate <=> (S)-3-Methyl-2-oxopentanoic acid + H2O (R05070, EC 4.2.1.9). Catalysed by dihydroxy-acid dehydratase: HR38_06040, HR38_29700.
10. (S)-3-Methyl-2-oxopentanoic acid <=> L-Isoleucine. L-Isoleucine + 2-Oxoglutarate <=> (S)-3-Methyl-2-oxopentanoic acid + L-Glutamate (R02199, EC 2.6.1.42). Catalysed by branched-chain amino acid aminotransferase: HR38_06035, HR38_15035, HR38_29705.

[Citrate cycle, first carbon oxidation, oxaloacetate => 2-oxoglutarate (module M00010, complete in this genome)]
1. Oxaloacetate + Acetyl-CoA => Citrate. Citrate + CoA <=> Acetyl-CoA + H2O + Oxaloacetate (R00351, EC 2.3.3.1). Catalysed by citrate synthase: gltA (HR38_13340), gltA (HR38_23340).
2. Citrate => Isocitrate. Citrate <=> cis-Aconitate + H2O (R01325, EC 4.2.1.3). Catalysed by aconitate hydratase: HR38_09310, HR38_16705; aconitate hydratase 2 / 2-methylisocitrate dehydratase: HR38_09805. Then: Isocitrate <=> cis-Aconitate + H2O (R01900, EC 4.2.1.3). Catalysed by aconitate hydratase: HR38_09310, HR38_16705; aconitate hydratase 2 / 2-methylisocitrate dehydratase: HR38_09805. Alternatively: Citrate <=> Isocitrate (R01324, EC 4.2.1.3). Catalysed by aconitate hydratase: HR38_09310, HR38_16705; aconitate hydratase 2 / 2-methylisocitrate dehydratase: HR38_09805.
3. Isocitrate => 2-Oxoglutarate. Isocitrate + NADP+ <=> Oxalosuccinate + NADPH + H+ (R01899, EC 1.1.1.42). Catalysed by isocitrate dehydrogenase: HR38_16095. Then: Oxalosuccinate <=> 2-Oxoglutarate + CO2 (R00268, EC 1.1.1.42). Catalysed by isocitrate dehydrogenase: HR38_16095. Alternatively: Isocitrate + NADP+ <=> 2-Oxoglutarate + CO2 + NADPH + H+ (R00267, EC 1.1.1.42). Catalysed by isocitrate dehydrogenase: HR38_16095.

[Ornithine biosynthesis, glutamate => ornithine (module M00028, complete in this genome)]
1. L-Glutamate => N-Acetyl-L-glutamate. Acetyl-CoA + L-Glutamate <=> CoA + N-Acetyl-L-glutamate (R00259, EC 2.3.1.1). Catalysed by amino-acid N-acetyltransferase: HR38_00015.
2. N-Acetyl-L-glutamate => N-Acetyl-L-glutamate 5-phosphate. ATP + N-Acetyl-L-glutamate <=> ADP + N-Acetyl-L-glutamate 5-phosphate (R02649, EC 2.7.2.8). Catalysed by acetylglutamate kinase: HR38_05920.
3. N-Acetyl-L-glutamate 5-phosphate => N-Acetyl-L-glutamate 5-semialdehyde. N-Acetyl-L-glutamate 5-semialdehyde + Orthophosphate + NADP+ <=> N-Acetyl-L-glutamate 5-phosphate + NADPH + H+ (R03443, EC 1.2.1.38). Catalysed by N-acetyl-gamma-glutamyl-phosphate reductase: HR38_05915.
4. N-Acetyl-L-glutamate 5-semialdehyde => N-Acetylornithine. N-Acetylornithine + 2-Oxoglutarate <=> N-Acetyl-L-glutamate 5-semialdehyde + L-Glutamate (R02283, EC 2.6.1.11). Catalysed by acetylornithine/N-succinyldiaminopimelate aminotransferase: argD (HR38_03095).
5. N-Acetylornithine => L-Ornithine. N-Acetylornithine + H2O <=> Acetate + L-Ornithine (R00669, EC 3.5.1.16). Catalysed by acetylornithine deacetylase: HR38_05910, HR38_17580.

[Leucine biosynthesis, 2-oxoisovalerate => 2-oxoisocaproate (module M00432, complete in this genome)]
1. 3-Methyl-2-oxobutanoic acid + Acetyl-CoA => alpha-Isopropylmalate. alpha-Isopropylmalate + CoA <=> Acetyl-CoA + 3-Methyl-2-oxobutanoic acid + H2O (R01213, EC 2.3.3.13). Catalysed by 2-isopropylmalate synthase: HR38_09585.
2. alpha-Isopropylmalate => (2R,3S)-3-Isopropylmalate. alpha-Isopropylmalate <=> 2-Isopropylmaleate + H2O (R03968, EC 4.2.1.33). Catalysed by 3-isopropylmalate/(R)-2-methylmalate dehydratase large subunit: HR38_09575; 3-isopropylmalate/(R)-2-methylmalate dehydratase small subunit: leuD (HR38_09570). Then: (2R,3S)-3-Isopropylmalate <=> 2-Isopropylmaleate + H2O (R04001, EC 4.2.1.33). Catalysed by 3-isopropylmalate/(R)-2-methylmalate dehydratase large subunit: HR38_09575; 3-isopropylmalate/(R)-2-methylmalate dehydratase small subunit: leuD.
3. (2R,3S)-3-Isopropylmalate => 4-Methyl-2-oxopentanoate. (2R,3S)-3-Isopropylmalate + NAD+ <=> (2S)-2-Isopropyl-3-oxosuccinate + NADH + H+ (R04426, EC 1.1.1.85). Catalysed by 3-isopropylmalate dehydrogenase: HR38_09580. Then: 4-Methyl-2-oxopentanoate + CO2 <=> (2S)-2-Isopropyl-3-oxosuccinate (R01652). Non-enzymatic.

[Pyruvate oxidation, pyruvate => acetyl-CoA (module M00307, complete in this genome)]
1. Pyruvate + Thiamin diphosphate => 2-(alpha-Hydroxyethyl)thiamine diphosphate. Pyruvate + Thiamin diphosphate <=> 2-(alpha-Hydroxyethyl)thiamine diphosphate + CO2 (R00014, EC 1.2.4.1, 2.2.1.6). Catalysed by pyruvate dehydrogenase E1 component: aceE (HR38_09775); acetolactate synthase I/II/III large subunit: HR38_04925, HR38_06025, HR38_09595, HR38_20690; acetolactate synthase I/III small subunit: HR38_04920, ilvH; acetolactate synthase II small subunit: ilvM.
2. 2-(alpha-Hydroxyethyl)thiamine diphosphate + Enzyme N6-(lipoyl)lysine <=> [Dihydrolipoyllysine-residue acetyltransferase] S-acetyldihydrolipoyllysine + Thiamin diphosphate (R03270, EC 1.2.4.1). Catalysed by pyruvate dehydrogenase E1 component: aceE.
3. [Dihydrolipoyllysine-residue acetyltransferase] S-acetyldihydrolipoyllysine => Acetyl-CoA + Enzyme N6-(dihydrolipoyl)lysine. Acetyl-CoA + Enzyme N6-(dihydrolipoyl)lysine <=> CoA + [Dihydrolipoyllysine-residue acetyltransferase] S-acetyldihydrolipoyllysine (R02569, EC 2.3.1.12). Catalysed by pyruvate dehydrogenase E2 component (dihydrolipoyllysine-residue acetyltransferase): aceF (HR38_09780), HR38_18780.
* Alternative to steps 1-3: Pyruvate => Acetyl-CoA. Pyruvate + CoA + NAD+ <=> Acetyl-CoA + CO2 + NADH + H+ (R00209, EC 1.2.1.104). Catalysed by pyruvate dehydrogenase E1 component: aceE; dihydrolipoyl dehydrogenase: HR38_09785, HR38_18775; pyruvate dehydrogenase E2 component (dihydrolipoyllysine-residue acetyltransferase): aceF, HR38_18780. Alternatively: 2 Reduced ferredoxin + Acetyl-CoA + CO2 + 2 H+ <=> 2 Oxidized ferredoxin + Pyruvate + CoA (R01196, EC 1.2.7.1). Catalysed by pyruvate-ferredoxin/flavodoxin oxidoreductase: HR38_17425, HR38_23000. Alternatively: Pyruvate + CoA + Oxidized flavodoxin <=> Acetyl-CoA + CO2 + Reduced flavodoxin (R10866, EC 1.2.8.1). Catalysed by pyruvate-ferredoxin/flavodoxin oxidoreductase: HR38_17425, HR38_23000.
4. Enzyme N6-(dihydrolipoyl)lysine => Enzyme N6-(lipoyl)lysine. Enzyme N6-(dihydrolipoyl)lysine + NAD+ <=> Enzyme N6-(lipoyl)lysine + NADH + H+ (R07618, EC 1.8.1.4). Catalysed by dihydrolipoyl dehydrogenase: HR38_09785, HR38_18775.

[Ectoine biosynthesis, aspartate => ectoine (module M00033, partly present)]
1. L-Aspartate => 4-Phospho-L-aspartate. ATP + L-Aspartate <=> ADP + 4-Phospho-L-aspartate (R00480, EC 2.7.2.4). Catalysed by aspartate kinase: HR38_06840.
2. 4-Phospho-L-aspartate => L-Aspartate 4-semialdehyde. L-Aspartate 4-semialdehyde + Orthophosphate + NADP+ <=> 4-Phospho-L-aspartate + NADPH + H+ (R02291, EC 1.2.1.11). Catalysed by aspartate-semialdehyde dehydrogenase: HR38_03310, HR38_17600.
3. L-Aspartate 4-semialdehyde => L-2,4-Diaminobutanoate. L-Glutamate + L-Aspartate 4-semialdehyde <=> 2-Oxoglutarate + L-2,4-Diaminobutanoate (R06977, EC 2.6.1.76). Catalysed by diaminobutyrate-2-oxoglutarate transaminase: HR38_18650.
4. L-2,4-Diaminobutanoate => N(gamma)-Acetyldiaminobutyrate. Reaction R06978. No gene is listed for this step.
5. N(gamma)-Acetyldiaminobutyrate => Ectoine. Reaction R06979. No gene is listed for this step.

[Isoleucine biosynthesis, pyruvate => 2-oxobutanoate (module M00535, partly present)]
1. Pyruvate => (R)-2-Methylmalate. Reaction R07399. No gene is listed for this step.
2. (R)-2-Methylmalate => 2-Methylmaleate. (R)-2-Methylmalate <=> 2-Methylmaleate + H2O (R03896, EC 4.2.1.35). Catalysed by 3-isopropylmalate/(R)-2-methylmalate dehydratase large subunit: HR38_09575; 3-isopropylmalate/(R)-2-methylmalate dehydratase small subunit: leuD.
3. 2-Methylmaleate => D-erythro-3-Methylmalate. 2-Methylmaleate + H2O <=> D-erythro-3-Methylmalate (R03898, EC 4.2.1.35). Catalysed by 3-isopropylmalate/(R)-2-methylmalate dehydratase large subunit: HR38_09575; 3-isopropylmalate/(R)-2-methylmalate dehydratase small subunit: leuD.
4. D-erythro-3-Methylmalate => 2-Oxobutanoate. 2-Oxobutanoate + CO2 + NADH + H+ <=> D-erythro-3-Methylmalate + NAD+ (R00994, EC 1.1.1.85). Catalysed by 3-isopropylmalate dehydrogenase: HR38_09580.

[Further reactions]
* 2-Oxoglutarate <=> L-Glutamate. L-Alanine + 2-Oxoglutarate <=> Pyruvate + L-Glutamate (R00258, EC 2.6.1.2). Catalysed by alanine-synthesizing transaminase: HR38_24535.
* Links 2-Oxoglutarate + L-Phenylalanine and L-Glutamate + Phenylpyruvate. L-Phenylalanine + 2-Oxoglutarate <=> Phenylpyruvate + L-Glutamate (R00694, EC 2.6.1.1). Catalysed by aspartate aminotransferase: HR38_14885, HR38_16985; aspartate aminotransferase: HR38_14620.
* Links 2-Oxoglutarate + L-Tyrosine and L-Glutamate + 3-(4-Hydroxyphenyl)pyruvate. L-Tyrosine + 2-Oxoglutarate <=> 3-(4-Hydroxyphenyl)pyruvate + L-Glutamate (R00734, EC 2.6.1.1). Catalysed by aspartate aminotransferase: HR38_14885, HR38_16985; aspartate aminotransferase: HR38_14620.
* 2-Oxoglutarate => Succinyl-CoA. 2-Oxoglutarate + CoA + NAD+ <=> Succinyl-CoA + CO2 + NADH + H+ (R08549, EC 1.2.1.105). Catalysed by 2-oxoglutarate dehydrogenase E1 component: HR38_13365; dihydrolipoyl dehydrogenase: HR38_09785, HR38_18775; 2-oxoglutarate dehydrogenase E2 component (dihydrolipoamide succinyltransferase): HR38_13370.
* 2-Oxoadipate => Glutaryl-CoA. 2-Oxoadipate + CoA + NAD+ <=> Glutaryl-CoA + CO2 + NADH + H+ (R01933, EC 1.2.1.-). Catalysed by dihydrolipoyl dehydrogenase: HR38_09785, HR38_18775; 2-oxoglutarate dehydrogenase E2 component (dihydrolipoamide succinyltransferase): HR38_13370.
* 2-Oxoadipate <=> L-2-Aminoadipate. L-2-Aminoadipate + 2-Oxoglutarate <=> 2-Oxoadipate + L-Glutamate (R01939, EC 2.6.1.39). Catalysed by 2-aminoadipate transaminase: HR38_01200.
* (S)-2-Acetolactate => (R)-Acetoin. (S)-2-Acetolactate <=> (R)-Acetoin + CO2 (R02948, EC 4.1.1.5). Catalysed by acetolactate decarboxylase: HR38_20685.
* 3-Methyl-2-oxobutanoic acid => 2-Methylpropanoyl-CoA. 3-Methyl-2-oxobutanoic acid + CoA + NAD+ <=> 2-Methylpropanoyl-CoA + CO2 + NADH + H+ (R01210, EC 1.2.1.25). Catalysed by dihydrolipoyl dehydrogenase: HR38_09785, HR38_18775.
* 2-Oxobutanoate <=> (S)-2-Aminobutanoate. (S)-2-Aminobutanoate + 2-Oxoglutarate <=> 2-Oxobutanoate + L-Glutamate (R10991, EC 2.6.1.42). Catalysed by branched-chain amino acid aminotransferase: HR38_06035, HR38_15035, HR38_29705.
* (S)-3-Methyl-2-oxopentanoic acid => (S)-2-Methylbutanoyl-CoA. (S)-3-Methyl-2-oxopentanoic acid + CoA + NAD+ <=> (S)-2-Methylbutanoyl-CoA + CO2 + NADH + H+ (R03171, EC 1.2.1.25). Catalysed by dihydrolipoyl dehydrogenase: HR38_09785, HR38_18775.
* Oxaloacetate <=> L-Aspartate. L-Aspartate + 2-Oxoglutarate <=> Oxaloacetate + L-Glutamate (R00355, EC 2.6.1.1). Catalysed by aspartate aminotransferase: HR38_14885, HR38_16985; aspartate aminotransferase: HR38_14620.
* alpha-Isopropylmalate => (2R,3S)-3-Isopropylmalate. (2R,3S)-3-Isopropylmalate <=> alpha-Isopropylmalate (R10170, EC 4.2.1.33). Catalysed by 3-isopropylmalate/(R)-2-methylmalate dehydratase large subunit: HR38_09575; 3-isopropylmalate/(R)-2-methylmalate dehydratase small subunit: leuD.
* (2R,3S)-3-Isopropylmalate => 4-Methyl-2-oxopentanoate. (2R,3S)-3-Isopropylmalate + NAD+ <=> 4-Methyl-2-oxopentanoate + CO2 + NADH + H+ (R10052, EC 1.1.1.85). Catalysed by 3-isopropylmalate dehydrogenase: HR38_09580.
* 4-Methyl-2-oxopentanoate <=> L-Leucine. L-Leucine + 2-Oxoglutarate <=> 4-Methyl-2-oxopentanoate + L-Glutamate (R01090, EC 2.6.1.42). Catalysed by branched-chain amino acid aminotransferase: HR38_06035, HR38_15035, HR38_29705.
* 4-Methyl-2-oxopentanoate => 3-Methylbutanoyl-CoA. 4-Methyl-2-oxopentanoate + CoA + NAD+ <=> 3-Methylbutanoyl-CoA + CO2 + NADH + H+ (R01651, EC 1.2.1.25). Catalysed by dihydrolipoyl dehydrogenase: HR38_09785, HR38_18775.
* L-Alanine <=> Pyruvate. L-Alanine + Glyoxylate <=> Pyruvate + Glycine (R00369, EC 2.6.1.-). Catalysed by 2-aminoadipate transaminase: HR38_01200.
* 2-(2'-Methylthio)ethylmalic acid <=> 3-(2'-Methylthio)ethylmalic acid (R08620, EC 4.2.1.170). Catalysed by 3-isopropylmalate/(R)-2-methylmalate dehydratase large subunit: HR38_09575.
* Links 2-Oxo-5-methylthiopentanoic acid and Homomethionine. 2-Oxo-5-methylthiopentanoic acid + L-Amino acid <=> Homomethionine + 2-Oxo acid (R08622, EC 2.6.1.-). Catalysed by branched-chain amino acid aminotransferase: HR38_06035, HR38_15035, HR38_29705.
* 2-(3'-Methylthio)propylmalic acid <=> 3-(3'-Methylthio)propylmalic acid (R08624, EC 4.2.1.170). Catalysed by 3-isopropylmalate/(R)-2-methylmalate dehydratase large subunit: HR38_09575.
* Links 2-Oxo-6-methylthiohexanoic acid and Dihomomethionine. 2-Oxo-6-methylthiohexanoic acid + L-Amino acid <=> Dihomomethionine + 2-Oxo acid (R08626, EC 2.6.1.-). Catalysed by branched-chain amino acid aminotransferase: HR38_06035, HR38_15035, HR38_29705.
* 2-(4'-Methylthio)butylmalic acid <=> 3-(4'-Methylthio)butylmalic acid (R08628, EC 4.2.1.170). Catalysed by 3-isopropylmalate/(R)-2-methylmalate dehydratase large subunit: HR38_09575.
* 2-(5'-Methylthio)pentylmalic acid <=> 3-(5'-Methylthio)pentylmalic acid (R08634, EC 4.2.1.170). Catalysed by 3-isopropylmalate/(R)-2-methylmalate dehydratase large subunit: HR38_09575.
* 2-(6'-Methylthio)hexylmalic acid <=> 3-(6'-Methylthio)hexylmalic acid (R08641, EC 4.2.1.170). Catalysed by 3-isopropylmalate/(R)-2-methylmalate dehydratase large subunit: HR38_09575.
* 2-(7'-Methylthio)heptylmalic acid <=> 3-(7'-Methylthio)heptylmalic acid (R08645, EC 4.2.1.170). Catalysed by 3-isopropylmalate/(R)-2-methylmalate dehydratase large subunit: HR38_09575.

[Modules complete in this genome]
* Valine/isoleucine biosynthesis, pyruvate => valine / 2-oxobutanoate => isoleucine (M00019)
* Ornithine biosynthesis, glutamate => ornithine (M00028)
* Citrate cycle, first carbon oxidation, oxaloacetate => 2-oxoglutarate (M00010)
* Citrate cycle, second carbon oxidation, 2-oxoglutarate => oxaloacetate (M00011)
* Leucine biosynthesis, 2-oxoisovalerate => 2-oxoisocaproate (M00432)
* Pyruvate oxidation, pyruvate => acetyl-CoA (M00307)

[Related pathways]
* Citrate cycle (TCA cycle); Arginine biosynthesis; Alanine, aspartate and glutamate metabolism; Glycine, serine and threonine metabolism; Cysteine and methionine metabolism; Valine, leucine and isoleucine biosynthesis; Lysine biosynthesis; Lysine degradation; Pyruvate metabolism; Propanoate metabolism; Methane metabolism
